Vitamin B6 metabolism in Gardnerella vaginalis
Subsystem of 2702.442 (emmamglass/bacterialvaginosis_interactions), a genome-scale metabolic model of Gardnerella vaginalis. It holds 3 reactions and 2 genes.
The model file names no subsystems; reactions are grouped by the subsystem or pathway that their identifiers have in BiGG, VMH, KEGG or MetaCyc, so a group may be only a fragment of its pathway.
Identifiers like gvg:HMPREF0421_20865 are KEGG genes, often of other species, which seem to stand in for this genome's matching genes.

1. O-Phospho-4-hydroxy-L-threonine phospho-lyase (adding water) (rxn03446_c), EC 4.2.3.1
   4-(Phosphonooxy)-threonine + H2O => 4-Hydroxy-L-threonine + Phosphate  (cytosol)
   Genes: gvg:HMPREF0421_20865

2. PYRIDOXINE-4-DEHYDROGENASE-RXN (rxn38275_c), EC 1.1.1.65
   Pyridoxol + NADP <=> Pyridoxal + NADPH + H+  (cytosol)
   Genes: gvg:HMPREF0421_20336

3. ATP:pyridoxal 5'-phosphotransferase (rxn00124_c), EC 2.7.1.35
   ATP + Pyridoxal <=> Pyridoxal phosphate + ADP + H+  (cytosol)

Genes: gvg:HMPREF0421_20865, gvg:HMPREF0421_20336